One subsystem of GCA_025148125.1 (dienerlab/2026_strain_course), a genome-scale metabolic model of an organism or community that the file does not name: 6 reactions and 2 genes.

1. N-acetyl-D-glucosamine 2-epimerase, EC 5.1.3.8
   N-Acetyl-D-glucosamine <=> N-Acetyl-D-mannosamine  (cytosol)
   Genes: CP102267_1_57
   KEGG R01207; MetaNetX MNXR95247

2. N-Acetylneuraminate pyruvate-lyase (N-acetyl-D-mannosamine-forming), EC 4.1.3.3
   Neu5Ac <=> Pyruvate + N-Acetyl-D-mannosamine  (cytosol)
   Genes: CP102267_1_205
   KEGG R01811; MetaNetX MNXR95296

3. N-Acetylneuraminate pyruvate-lyase (N-acetyl-D-mannosamine-forming), EC 4.1.3.3
   5-acetamido-3,5-dideoxy-D-glycero-alpha-D-galacto-non-2-ulopyranosonate <=> Pyruvate + N-Acetyl-D-mannosamine  (cytosol)
   Genes: CP102267_1_205

4. N-Acetylneuraminate pyruvate-lyase (N-acetyl-D-mannosamine-forming), EC 4.1.3.3
   5-acetamido-3,5-dideoxy-D-glycero-beta-D-galacto-non-2-ulopyranosonate <=> Pyruvate + N-Acetyl-D-mannosamine  (cytosol)
   Genes: CP102267_1_205

5. N-acetyl-D-glucosamine 2-epimerase, EC 5.1.3.8
   N-Acetyl-beta-D-glucosamine <=> N-Acetyl-D-mannosamine  (cytosol)
   Genes: CP102267_1_57

6. N-Acyl-D-glucosamine 2-epimerase, EC 5.1.3.8
   N-Acyl-D-glucosamine <=> N-Acyl-D-mannosamine  (cytosol)
   Genes: CP102267_1_57
   KEGG R02652; MetaNetX MNXR107644

Subsystem: N-acetylneuraminate and N-acetylmannosamine degradation II